One subsystem of . (ModelSEED/MicrobiomeNotebooks), a genome-scale metabolic model of an organism or community that the file does not name: 19 reactions and 45 genes.
The model file names no subsystems; reactions are grouped by the subsystem or pathway that their identifiers have in BiGG, VMH, KEGG or MetaCyc, so a group may be only a fragment of its pathway.

- H2O + 2 ATP + CO2 + NH3 => 2 ADP + Phosphate + 3 H+ + Carbamoylphosphate in the cytosol. Carbon-dioxide:ammonia ligase (ADP-forming,carbamate-phosphorylating) (EC 6.3.4.16, 6.3.4.16-), encoded by DMFJNH_20295.
- H2O + O2 + L-Aspartate => NH3 + H2O2 + Oxaloacetate in the cytosol. L-Aspartic acid:oxygen oxidoreductase (deaminating) (EC 1.4.3.16, 1.4.3.2), encoded by DMFJNH_04815.
- 2-Oxoglutarate + L-Aspartate <=> L-Glutamate + Oxaloacetate in the cytosol. L-Aspartate:2-oxoglutarate aminotransferase (EC 2.6.1.1), encoded by DMFJNH_01025 or DMFJNH_05795 or DMFJNH_07705 or DMFJNH_08915 or DMFJNH_22180 or DMFJNH_08915.
- 2-Oxoglutarate + L-Alanine <=> Pyruvate + L-Glutamate in the cytosol. L-Alanine:2-oxoglutarate aminotransferase (EC 2.6.1.2), encoded by DMFJNH_22180.
- H2O + NAD + L-Alanine <=> NADH + NH3 + Pyruvate + H+ in the cytosol. L-Alanine:NAD+ oxidoreductase (deaminating) (EC 1.4.1.1), encoded by DMFJNH_22645.
- L-Glutamine + D-fructose-6-phosphate <=> L-Glutamate + D-Glucosamine phosphate in the cytosol. L-glutamine:D-fructose-6-phosphate isomerase (deaminating) (EC 2.6.1.16), encoded by DMFJNH_13165 or DMFJNH_20475.
- H2O + NAD + L-Glutamate <=> NADH + NH3 + 2-Oxoglutarate + H+ in the cytosol. L-Glutamate:NAD+ oxidoreductase (deaminating) (EC 1.4.1.2, 1.4.1.3, 1.4.1.4), encoded by DMFJNH_25010 or DMFJNH_25290.
- H2O + NADP + L-Glutamate <=> NADPH + NH3 + 2-Oxoglutarate + H+ in the cytosol. L-Glutamate:NADP+ oxidoreductase (deaminating) (EC 1.4.1.3, 1.4.1.4), encoded by DMFJNH_25010 or DMFJNH_25290 or DMFJNH_20485 or DMFJNH_05735 or DMFJNH_07305 or DMFJNH_08195 or DMFJNH_16985 or DMFJNH_20330 or DMFJNH_20480.
- NADP + 2 L-Glutamate <=> NADPH + 2-Oxoglutarate + L-Glutamine + H+ in the cytosol. L-Glutamate:NADP+ oxidoreductase (transaminating) (EC 1.4.1.13), encoded by DMFJNH_20485 and (DMFJNH_05735 or DMFJNH_07305 or DMFJNH_08195 or DMFJNH_16985 or DMFJNH_20330 or DMFJNH_20480).
- H2O + ATP + L-Aspartate + L-Glutamine => PPi + AMP + L-Glutamate + 2 H+ + L-Asparagine in the cytosol. L-aspartate:L-glutamine amido-ligase (AMP-forming) (EC 6.3.5.4), encoded by DMFJNH_20490.
- ATP + NH3 + L-Glutamate => ADP + Phosphate + L-Glutamine + H+ in the cytosol. L-Glutamate:ammonia ligase (ADP-forming) (EC 6.3.1.2), encoded by DMFJNH_11125 or DMFJNH_19140 or DMFJNH_11125 or DMFJNH_20535 or DMFJNH_19140 or DMFJNH_20535.
- H2O + L-Glutamine => NH3 + L-Glutamate in the cytosol. L-Glutamine amidohydrolase (EC 3.5.1.2, 3.5.1.38, 6.3.5.4), encoded by DMFJNH_15285 and (DMFJNH_08550 or DMFJNH_20460) and DMFJNH_20465 and (DMFJNH_01780 or DMFJNH_06310 or DMFJNH_06320 or DMFJNH_06375 or DMFJNH_06425 or DMFJNH_06475 or DMFJNH_06575 or DMFJNH_06685 or DMFJNH_19800).
- L-Glutamate + H+ => CO2 + GABA in the cytosol. L-glutamate 1-carboxy-lyase (4-aminobutanoate-forming) (EC 4.1.1.15), encoded by DMFJNH_01775.
- H2O + L-Asparagine => NH3 + L-Aspartate in the cytosol. L-Asparagine amidohydrolase (EC 3.5.1.1, 3.5.1.38), encoded by DMFJNH_02415 or DMFJNH_00955 or DMFJNH_20615.
- ATP + NH3 + L-Aspartate => PPi + AMP + 2 H+ + L-Asparagine in the cytosol. L-Aspartate:ammonia ligase (AMP-forming) (EC 6.3.1.1, 6.3.5.4), encoded by DMFJNH_26970.
- L-Aspartate + H+ => CO2 + L-Alanine in the cytosol. L-aspartate 4-carboxy-lyase (L-alanine-forming) (EC 4.1.1.12), encoded by DMFJNH_19405.
- ATP + L-Aspartate + Citrulline => PPi + AMP + 2 H+ + L-Argininosuccinate in the cytosol. L-Citrulline:L-aspartate ligase (AMP-forming) (EC 6.3.4.5), encoded by DMFJNH_07950.
- L-Argininosuccinate <=> L-Arginine + Fumarate in the cytosol. 2-(Nomega-L-arginino)succinate arginine-lyase (fumarate-forming) (EC 4.3.2.1), encoded by DMFJNH_07770.
- L-Aspartate <=> NH3 + Fumarate in the cytosol. L-Aspartate ammonia-lyase (EC 3.5.1.38, 4.3.1.1), encoded by DMFJNH_02395.

Subsystem: Alanine, aspartate and glutamate metabolism